EMBL GEMs Lactobacillus saerimneri DSM 16049: Membrane Metabolism
Organism: Lactobacillus saerimneri DSM 16049
9 reactions.
The model file names no subsystems; reactions are grouped by the subsystem or pathway that their identifiers have in BiGG, VMH, KEGG or MetaCyc, so a group may be only a fragment of its pathway.

- 3 H+ + (S)-Methylmalonyl-CoA + 2 Nicotinamide adenine dinucleotide phosphate - reduced + Arachidic acid => CO2 + Coenzyme A + H2O + 2 Nicotinamide adenine dinucleotide phosphate + Methyl behenic acid in the cytosol. FASm220, no gene assigned.
- 3 H+ + (S)-Methylmalonyl-CoA + 2 Nicotinamide adenine dinucleotide phosphate - reduced + Methyl behenic acid => CO2 + Coenzyme A + H2O + 2 Nicotinamide adenine dinucleotide phosphate + Dimethyl lignoceric acid in the cytosol. FASm240, no gene assigned.
- 3 H+ + (S)-Methylmalonyl-CoA + 2 Nicotinamide adenine dinucleotide phosphate - reduced + Dimethyl lignoceric acid => CO2 + Coenzyme A + H2O + 2 Nicotinamide adenine dinucleotide phosphate + Tri-methyl hexacosanoate in the cytosol. FASm260, no gene assigned.
- 3 H+ + (S)-Methylmalonyl-CoA + 2 Nicotinamide adenine dinucleotide phosphate - reduced + Tri-methyl hexacosanoate => CO2 + Coenzyme A + H2O + 2 Nicotinamide adenine dinucleotide phosphate + Tetra-methyl octacosanoate in the cytosol. FASm280, no gene assigned.
- 2 H+ + 2 Tetra-methyl octacosanoate + Phthiocerol A => 2 H2O + Phthiocerol dimycocerosate A (Mtb) in the cytosol. PDIMAS, no gene assigned.
- 14 H+ + 2 Malonyl-CoA + 2 (S)-Methylmalonyl-CoA + 10 Nicotinamide adenine dinucleotide phosphate - reduced + Eicosanoyl-ACP (n-C20:0) => 2 CO2 + 4 Coenzyme A + 5 H2O + 10 Nicotinamide adenine dinucleotide phosphate + Phthiocerol precursor bound ACP in the cytosol. PREPTHS, no gene assigned.
- H2O + Phthiocerol precursor bound ACP => Acyl carrier protein + H+ + Phthiocerol precursor in the cytosol. PREPHACPH, no gene assigned.
- H+ + Phthiocerol precursor => CO2 + Phthiodolone in the cytosol. PHTHDLS, no gene assigned.
- S-Adenosyl-L-methionine + Nicotinamide adenine dinucleotide phosphate - reduced + Phthiodolone => S-Adenosyl-L-homocysteine + Nicotinamide adenine dinucleotide phosphate + Phthiocerol A in the cytosol. PHTHS, no gene assigned.